Taurine and hypotaurine metabolism in Parabacteroides merdae (metagenomic species pangenome msp_0027)
Subsystem of Gut microbiome atlas model msp_0027, a genome-scale metabolic model of Parabacteroides merdae (metagenomic species pangenome msp_0027). It holds 4 reactions.
The model file names no subsystems; reactions are grouped by the subsystem or pathway that their identifiers have in BiGG, VMH, KEGG or MetaCyc, so a group may be only a fragment of its pathway.

- Phosphate + Acetyl-CoA + H+ <=> CoA + Acetylphosphate in the cytosol. Acetyl-CoA:orthophosphate acetyltransferase (EC 2.3.1.8), no gene assigned.
- ADP + Acetylphosphate => ATP + Acetate + H+ in the cytosol. ATP:acetate phosphotransferase (EC 2.7.2.1, 2.7.2.15), no gene assigned.
- H+ + L-Cysteate => CO2 + Taurine in the cytosol. 3-Sulfoalanine carboxy-lyase (EC 4.1.1.15, 4.1.1.29), no gene assigned.
- H+ + 3-Sulfinoalanine => CO2 + Hypotaurine in the cytosol. 3-Sulfino-L-alanine carboxy-lyase (EC 4.1.1.15, 4.1.1.29), no gene assigned.